EMBL GEMs Turicibacter sanguinis PC909: Transport, Outer Membrane Porin
Organism: Turicibacter sanguinis PC909
25 reactions.
The model file names no subsystems; reactions are grouped by the subsystem or pathway that their identifiers have in BiGG, VMH, KEGG or MetaCyc, so a group may be only a fragment of its pathway.

- 2',3'-Cyclic AMP [extracellular space] ⇌ 2',3'-Cyclic AMP [periplasm]. 23cAMP transport via diffusion (extracellular to periplasm), no gene assigned.
- 2',3'-Cyclic GMP [extracellular space] ⇌ 2',3'-Cyclic GMP [periplasm]. 23cGMP transport via diffusion (extracellular to periplasm), no gene assigned.
- L-alanine-D-glutamate-meso-2,6-diaminoheptanedioate [extracellular space] ⇌ L-alanine-D-glutamate-meso-2,6-diaminoheptanedioate [periplasm]. LalaDgluMdap (tripeptide) transport via diffusion (extracellular to periplasm), no gene assigned.
- N-Acetyl-D-glucosamine(anhydrous)N-Acetylmuramic acid [extracellular space] ⇌ N-Acetyl-D-glucosamine(anhydrous)N-Acetylmuramic acid [periplasm]. GlcNAc-anhMurNAc transport via diffusion (extracellular to periplasm), no gene assigned.
- L-Aspartate [extracellular space] ⇌ L-Aspartate [periplasm]. L-aspartate transport via diffusion (extracellular to periplasm), no gene assigned.
- Cadmium [extracellular space] ⇌ Cadmium [periplasm]. Cadmium (Cd+2) transport via diffusion (extracellular to periplasm), no gene assigned.
- Chloride [extracellular space] ⇌ Chloride [periplasm]. Chloride (Cl-1) transport via diffusion (extracellular to periplasm), no gene assigned.
- Co2+ [extracellular space] ⇌ Co2+ [periplasm]. Cobalt (Co+2) transport via diffusion (extracellular to periplasm), no gene assigned.
- Cu+ [extracellular space] ⇌ Cu+ [periplasm]. Copper (Cu+1) transport via diffusion (extracellular to periplasm), no gene assigned.
- D-Alanine [extracellular space] ⇌ D-Alanine [periplasm]. D-Alanine transport via diffusion (extracellular to periplasm), no gene assigned.
- Ferrioxamine-E [extracellular space] ⇌ Ferrioxamine-E [periplasm]. Ferrioxamine E transport via diffusion extracellular to periplasm, no gene assigned.
- Fumarate [extracellular space] ⇌ Fumarate [periplasm]. Fumarate transport via diffusion (extracellular to periplasm), no gene assigned.
- D-Glucuronate [extracellular space] ⇌ D-Glucuronate [periplasm]. D-glucuronat transport via diffusion (extracellular to periplasm), no gene assigned.
- L-Glutamine [extracellular space] ⇌ L-Glutamine [periplasm]. L-glutamine transport via diffusion (extracellular to periplasm), no gene assigned.
- Guanosine [extracellular space] ⇌ Guanosine [periplasm]. Guanosine transport via diffusion (extracellular to periplasm), no gene assigned.
- H2O [extracellular space] ⇌ H2O [periplasm]. H2O transport via diffusion (extracellular to periplasm), spontaneous (no gene).
- 2(alpha-D-Mannosyl)-D-glycerate [extracellular space] ⇌ 2(alpha-D-Mannosyl)-D-glycerate [periplasm]. 2-O-alpha-mannosyl-D-glycerate transport via diffusion (extracellular to periplasm), no gene assigned.
- Magnesium [extracellular space] ⇌ Magnesium [periplasm]. Magnesium (Mg+2) transport via diffusion (extracellular to periplasm), no gene assigned.
- Ammonium [extracellular space] ⇌ Ammonium [periplasm]. Ammonia transport via diffusion (extracellular to periplasm), spontaneous (no gene).
- Ornithine [extracellular space] ⇌ Ornithine [periplasm]. Ornithine transport via diffusion (extracellular to periplasm), no gene assigned.
- Phosphate [extracellular space] ⇌ Phosphate [periplasm]. Phosphate transport via diffusion (extracellular to periplasm), no gene assigned.
- D-Ribose [extracellular space] ⇌ D-Ribose [periplasm]. Ribose transport via diffusion (extracellular to periplasm), no gene assigned.
- Salmochelin-SX [extracellular space] ⇌ Salmochelin-SX [periplasm]. Salmochelin SX via diffusion extracellular to periplasm, no gene assigned.
- Sulfate [extracellular space] ⇌ Sulfate [periplasm]. Sulfate transport via diffusion (extracellular to periplasm), no gene assigned.
- Sucrose [extracellular space] ⇌ Sucrose [periplasm]. Sucrose transport transport via diffusion (extracellular to periplasm), no gene assigned.